Glycerophospholipid metabolism in Bifidobacterium coryneforme DSM 20216
Subsystem of AGORA2 Bifidobacterium coryneforme DSM 20216, a genome-scale metabolic model of Bifidobacterium coryneforme DSM 20216, version 2.01. It holds 112 reactions and 11 genes.

reaction | equation | compartment | EC | gene rule | PMID
myristoyl-1-acylglycerol-3-phosphate O-acyltransferase | 1-tetradecanoyl-sn-glycerol 3-phosphate + Tetradecanoyl-CoA (n-C14:0CoA) => Coenzyme A + 1,2-ditetradecanoyl-sn-glycerol 3-phosphate | cytosol | 2.3.1.51 | g.244860.CDS.383 or g.244860.CDS.816 | -
CDP-diacylglycerol synthetase (n-C14:0) | CTP + proton + 1,2-ditetradecanoyl-sn-glycerol 3-phosphate => CDP-1,2-ditetradecanoylglycerol + Diphosphate | cytosol | 2.7.7.41 | g.244860.CDS.503 | -
Phosphatidylglycerol synthase (n-C14:0) | CDP-1,2-ditetradecanoylglycerol + Glycerol 3-phosphate => CMP + proton + Phosphatidylglycerophosphate (ditetradecanoyl, n-C14:0) | cytosol | 2.7.8.5 | g.244860.CDS.268 or g.244860.CDS.160 or g.244860.CDS.802 | -
palmitoyl-1-acylglycerol-3-phosphate O-acyltransferase | 1-hexadecanoyl-sn-glycerol 3-phosphate + Palmitoyl-CoA (n-C16:0CoA) => Coenzyme A + 1,2-dihexadecanoyl-sn-glycerol 3-phosphate | cytosol | 2.3.1.51 | g.244860.CDS.383 or g.244860.CDS.816 | -
CDP-diacylglycerol synthetase (n-C16:0) | CTP + proton + 1,2-dihexadecanoyl-sn-glycerol 3-phosphate => CDP-1,2-dihexadecanoylglycerol + Diphosphate | cytosol | 2.7.7.41 | g.244860.CDS.503 | -
Phosphatidylglycerol synthase (n-C16:0) | CDP-1,2-dihexadecanoylglycerol + Glycerol 3-phosphate => CMP + proton + Phosphatidylglycerophosphate (dihexadecanoyl, n-C16:0) | cytosol | 2.7.8.5 | g.244860.CDS.268 or g.244860.CDS.160 or g.244860.CDS.802 | -
anteisopentadecanoyl-1-acylglycerol-3-phosphate O-acyltransferase | 1-anteisopentadecanoyl-sn-glycerol 3-phosphate (12-methyl-tetradecanoyl, anteiso-C15) + fa4coa,Anteiso-C15:0 CoA Anteisopentadecanoyl-CoA => Coenzyme A + proton + 1,2-dianteisopentadecanoyl-sn-glycerol 3-phosphate (12-methyl-tetradecanoyl, anteiso-C15) | cytosol | 2.3.1.51 | g.244860.CDS.383 or g.244860.CDS.816 | -
anteisopentadecanoyl-phosphatidate cytidylyltransferase | CTP + proton + 1,2-dianteisopentadecanoyl-sn-glycerol 3-phosphate (12-methyl-tetradecanoyl, anteiso-C15) => CDP-1,2-dianteisopentadecanoylglycerol (12-methyl-tetradecanoyl, anteiso-C15) + Diphosphate | cytosol | 2.7.7.41 | g.244860.CDS.503 | -
anteisopentadecanoyl-CDPdiacylglycerolsn-glycerol-3-phosphate 3-phosphatidyltransferase | CDP-1,2-dianteisopentadecanoylglycerol (12-methyl-tetradecanoyl, anteiso-C15) + Glycerol 3-phosphate => CMP + proton + Phosphatidylglycerophosphate (12-methyl-tetradecanoyl, anteiso-C15) | cytosol | 2.7.8.5 | g.244860.CDS.160 or g.244860.CDS.268 or g.244860.CDS.802 | -
isotetradecanoyl-1-acylglycerol-3-phosphate O-acyltransferase | 1-isotetradecanoyl-sn-glycerol 3-phosphate (12-methyl-tridecanoyl, iso-C14) + fa1coa,Iso-C14:0 CoA Isotetradecanoyl-CoA => Coenzyme A + proton + 1,2-diisotetradecanoyl-sn-glycerol 3-phosphate (12-methyl-tridecanoyl, iso-C14) | cytosol | 2.3.1.51 | g.244860.CDS.383 or g.244860.CDS.816 | -
isotetradecanoyl-phosphatidate cytidylyltransferase | CTP + proton + 1,2-diisotetradecanoyl-sn-glycerol 3-phosphate (12-methyl-tridecanoyl, iso-C14) => CDP-1,2-diisotetradecanoylglycerol (12-methyl-tridecanoyl, iso-C14) + Diphosphate | cytosol | 2.7.7.41 | g.244860.CDS.503 | -
isotetradecanoyl-CDPdiacylglycerolsn-glycerol-3-phosphate 3-phosphatidyltransferase | CDP-1,2-diisotetradecanoylglycerol (12-methyl-tridecanoyl, iso-C14) + Glycerol 3-phosphate => CMP + proton + Phosphatidylglycerophosphate (12-methyltridecanoyl, iso-C14) | cytosol | 2.7.8.5 | g.244860.CDS.160 or g.244860.CDS.268 or g.244860.CDS.802 | -
isopentadecanoyl-1-acylglycerol-3-phosphate O-acyltransferase | 1-isopentadecanoyl-sn-glycerol 3-phosphate (13-methyl-tetradecanoyl, iso-C15) + fa3coa,Iso-C15:0 CoA Isopentadecanoyl-CoA => Coenzyme A + proton + 1,2-diisopentadecanoyl-sn-glycerol 3-phosphate (13-methyl-tetradecanoyl, iso-C15) | cytosol | 2.3.1.51 | g.244860.CDS.383 or g.244860.CDS.816 | -
isopentadecanoyl-phosphatidate cytidylyltransferase | CTP + proton + 1,2-diisopentadecanoyl-sn-glycerol 3-phosphate (13-methyl-tetradecanoyl, iso-C15) => CDP-1,2-diisopentadecanoylglycerol (13-methyl-tetradecanoyl, iso-C15) + Diphosphate | cytosol | 2.7.7.41 | g.244860.CDS.503 | -
isopentadecanoyl-CDPdiacylglycerolsn-glycerol-3-phosphate 3-phosphatidyltransferase | CDP-1,2-diisopentadecanoylglycerol (13-methyl-tetradecanoyl, iso-C15) + Glycerol 3-phosphate => CMP + proton + Phosphatidylglycerophosphate (13-methyltetradecanoyl, iso-C15) | cytosol | 2.7.8.5 | g.244860.CDS.802 or g.244860.CDS.268 or g.244860.CDS.160 | -
isohexadecanoyl-1-acylglycerol-3-phosphate O-acyltransferase | 1-isohexadecanoyl-sn-glycerol 3-phosphate (14-methyl-pentadecanoyl, iso-C16) + fa6coa,Iso-C16:0 CoA Isohexadecanoyl-CoA => Coenzyme A + proton + 1,2-diisohexadecanoyl-sn-glycerol 3-phosphate (14-methyl-pentadecanoyl, iso-C16) | cytosol | 2.3.1.51 | g.244860.CDS.383 or g.244860.CDS.816 | -
isohexadecanoyl-phosphatidate cytidylyltransferase | CTP + proton + 1,2-diisohexadecanoyl-sn-glycerol 3-phosphate (14-methyl-pentadecanoyl, iso-C16) => CDP-1,2-diisohexadecanoylglycerol (14-methyl-pentadecanoyl, iso-C16) + Diphosphate | cytosol | 2.7.7.41 | g.244860.CDS.503 | -
isohexadecanoyl-CDPdiacylglycerolsn-glycerol-3-phosphate 3-phosphatidyltransferase | CDP-1,2-diisohexadecanoylglycerol (14-methyl-pentadecanoyl, iso-C16) + Glycerol 3-phosphate => CMP + proton + Phosphatidylglycerophosphate (14-methylpentadecanoyl, iso-C16) | cytosol | 2.7.8.5 | g.244860.CDS.802 or g.244860.CDS.268 or g.244860.CDS.160 | -
1-tetradecanoyl-sn-glycerol 3-phosphate O-acyltransferase (n-C12:0) | 1-acyl-sn-glycerol 3-phosphate(2-) + Dodecanoyl-ACP (n-C12:0ACP) => acyl carrier protein + 1,2-didodecanoyl-sn-glycerol 3-phosphate | cytosol | 2.3.1.51 | g.244860.CDS.816 or g.244860.CDS.383 | -
2-methylbutanoyl-CoA[acyl-carrier-protein] transferase | 2-methylbutanoyl-CoA(4-) + acyl carrier protein <=> 2-methylbutanoyl-ACP,2-methylbutyryl-ACP + Coenzyme A | cytosol | 2.3.1.180 | - | -
14-methyl-hexa-decanoyl-ACP[acyl-carrier-protein] transferase | 14-methyl-hexa-decanoyl-ACP + Coenzyme A <=> acyl carrier protein + fa12coa,Anteiso-C17:0 CoA Anteisoheptadecanoyl-CoA | cytosol | 2.3.1.180 | - | -
15-methyl-hexa-decanoyl-ACP[acyl-carrier-protein] transferase | 15-methyl-hexa-decanoyl-ACP + Coenzyme A <=> acyl carrier protein + fa11coa, Iso-C17:0 CoA Isoheptadecanoyl-CoA | cytosol | 2.3.1.180 | - | -
3-methylbutanoyl-CoA[acyl-carrier-protein] transferase | acyl carrier protein + Isovaleryl-CoA <=> 3-methylbutanoyl-ACP,isovaleryl-ACP + Coenzyme A | cytosol | 2.3.1.180 | - | -
stearyl-ACP[acyl-carrier-protein] transferase | Coenzyme A + Octadecanoyl-ACP (n-C18:0ACP) <=> acyl carrier protein + Stearoyl-CoA (n-C18:0CoA) | cytosol | 2.3.1.180 | - | -
stearoyl-1-acylglycerol-3-phosphate O-acyltransferase | 1-octadecanoyl-sn-glycerol 3-phosphate + Stearoyl-CoA (n-C18:0CoA) => Coenzyme A + 1,2-dioctadecanoyl-sn-glycerol 3-phosphate | cytosol | 2.3.1.51 | g.244860.CDS.383 or g.244860.CDS.816 | -
CDP-diacylglycerol synthetase (n-C18:0) | CTP + proton + 1,2-dioctadecanoyl-sn-glycerol 3-phosphate => CDP-1,2-dioctadecanoylglycerol + Diphosphate | cytosol | 2.7.7.41 | g.244860.CDS.503 | -
Phosphatidylglycerol synthase (n-C18:0) | CDP-1,2-dioctadecanoylglycerol + Glycerol 3-phosphate => CMP + proton + Phosphatidylglycerophosphate (dioctadecanoyl, n-C18:0) | cytosol | 2.7.8.5 | g.244860.CDS.160 or g.244860.CDS.268 or g.244860.CDS.802 | -
phosphatidylglycerol phosphate phosphatase (n-C18:0) | Water + Phosphatidylglycerophosphate (dioctadecanoyl, n-C18:0) => Phosphatidylglycerol (dioctadecanoyl, n-C18:0) + hydrogenphosphate | cytosol | 3.1.3.27 | - | -
stearoyl-cardiolipin synthase | 2 Phosphatidylglycerol (dioctadecanoyl, n-C18:0) <=> cardiolipin (tetraoctadecanoyl, n-C18:0) + Glycerol | cytosol | 2.7.8.- | - | -
anteisoheptadecanoyl-cardiolipin synthase | 2 Phosphatidylglycerol (14-methyl-hexadecanoyl, anteiso-C17) <=> cardiolipin (14-methyl-hexadecanoyl, anteiso-C17) + Glycerol | cytosol | 2.7.8.- | - | -
isoheptadecanoyl-cardiolipin synthase | 2 Phosphatidylglycerol (15-methyl-hexadecanoyl, iso-C17) <=> cardiolipin (15-methyl-hexadecanoyl, iso-C17) + Glycerol | cytosol | 2.7.8.- | - | -
Glycerol dehydrogenase | Glycerol + Nicotinamide adenine dinucleotide => glycerone + proton + Nicotinamide adenine dinucleotide - reduced | cytosol | 1.1.1.6 | g.244860.CDS.7 or g.244860.CDS.7 | -
Phosphatidylserine syntase (n-C18:0) | CDP-1,2-dioctadecanoylglycerol + L-serine => CMP + proton + phosphatidylserine (dioctadecanoyl, n-C18:0) | cytosol | 2.7.8.8 | - | -
Phosphatidylserine decarboxylase (n-C18:0) | proton + phosphatidylserine (dioctadecanoyl, n-C18:0) => Carbon dioxide + phosphatidylethanolamine (dioctadecanoyl, n-C18:0) | cytosol | 4.1.1.65 | - | -
isoheptadecanoyl-1-acylglycerol-3-phosphate O-acyltransferase | 1-isoheptadecanoyl-sn-glycerol 3-phosphate (15-methyl-hexadecanoyl, iso-C17) + fa11coa, Iso-C17:0 CoA Isoheptadecanoyl-CoA => Coenzyme A + 1,2-diisoheptadecanoyl-sn-glycerol 3-phosphate (15-methyl-hexadecanoyl, iso-C17) | cytosol | 2.3.1.51 | g.244860.CDS.816 or g.244860.CDS.383 | -
isoheptadecanoyl-phosphatidate cytidylyltransferase | CTP + proton + 1,2-diisoheptadecanoyl-sn-glycerol 3-phosphate (15-methyl-hexadecanoyl, iso-C17) => CDP-1,2-diisoheptadecanoylglycerol (15-methyl-hexadecanoyl, iso-C17) + Diphosphate | cytosol | 2.7.7.41 | g.244860.CDS.503 | -
isoheptadecanoyl-CDPdiacylglycerolsn-glycerol-3-phosphate 3-phosphatidyltransferase | CDP-1,2-diisoheptadecanoylglycerol (15-methyl-hexadecanoyl, iso-C17) + Glycerol 3-phosphate => CMP + proton + Phosphatidylglycerophosphate (15-methyl-hexadecanoyl, iso-C17) | cytosol | 2.7.8.5 | g.244860.CDS.160 or g.244860.CDS.268 or g.244860.CDS.802 | -
isoheptadecanoyl-Phosphatidylglycerophosphate phosphohydrolase | Water + Phosphatidylglycerophosphate (15-methyl-hexadecanoyl, iso-C17) => Phosphatidylglycerol (15-methyl-hexadecanoyl, iso-C17) + hydrogenphosphate | cytosol | 3.1.3.27 | - | -
isoheptadecanoyl-CDPdiacylglycerol-serine O-phosphatidyltransferase | CDP-1,2-diisoheptadecanoylglycerol (15-methyl-hexadecanoyl, iso-C17) + L-serine => CMP + proton + Phosphatidylserine (15-methyl-hexadecanoyl, iso-C17) | cytosol | 2.7.8.8 | - | -
isoheptadecanoyl-phosphatidylserine decarboxylase | proton + Phosphatidylserine (15-methyl-hexadecanoyl, iso-C17) => Carbon dioxide + Phosphatidylethanolamine (15-methyl-hexadecanoyl, iso-C17) | cytosol | 4.1.1.65 | - | -
isoheptadecanoyl-glycerol-3-phosphate O-acyltransferase | Glycerol 3-phosphate + fa11coa, Iso-C17:0 CoA Isoheptadecanoyl-CoA => 1-isoheptadecanoyl-sn-glycerol 3-phosphate (15-methyl-hexadecanoyl, iso-C17) + Coenzyme A | cytosol | 2.3.1.15 | - | -
anteisoheptadecanoyl-1-acylglycerol-3-phosphate O-acyltransferase | 1-anteisoheptadecanoyl-sn-glycerol 3-phosphate (14-methyl-hexadecanoyl, anteiso-C17) + fa12coa,Anteiso-C17:0 CoA Anteisoheptadecanoyl-CoA => Coenzyme A + 1,2-dianteisoheptadecanoyl-sn-glycerol 3-phosphate (14-methyl-hexadecanoyl, anteiso-C17) | cytosol | 2.3.1.51 | g.244860.CDS.816 or g.244860.CDS.383 | -
anteisoheptadecanoyl-phosphatidate cytidylyltransferase | CTP + proton + 1,2-dianteisoheptadecanoyl-sn-glycerol 3-phosphate (14-methyl-hexadecanoyl, anteiso-C17) => CDP-1,2-dianteisoheptadecanoylglycerol (14-methyl-hexadecanoyl, anteiso-C17) + Diphosphate | cytosol | 2.7.7.41 | g.244860.CDS.503 | -
anteisoheptadecanoyl-CDPdiacylglycerolsn-glycerol-3-phosphate 3-phosphatidyltransferase | CDP-1,2-dianteisoheptadecanoylglycerol (14-methyl-hexadecanoyl, anteiso-C17) + Glycerol 3-phosphate => CMP + proton + Phosphatidylglycerophosphate (14-methyl-hexadecanoyl, anteiso-C17) | cytosol | 2.7.8.5 | g.244860.CDS.268 or g.244860.CDS.160 or g.244860.CDS.802 | -
anteisoheptadecanoyl-Phosphatidylglycerophosphate phosphohydrolase | Water + Phosphatidylglycerophosphate (14-methyl-hexadecanoyl, anteiso-C17) => Phosphatidylglycerol (14-methyl-hexadecanoyl, anteiso-C17) + hydrogenphosphate | cytosol | 3.1.3.27 | - | -
anteisoheptadecanoyl-CDPdiacylglycerol-serine O-phosphatidyltransferase | CDP-1,2-dianteisoheptadecanoylglycerol (14-methyl-hexadecanoyl, anteiso-C17) + L-serine => CMP + proton + Phosphatidylserine (14-methyl-hexadecanoyl, anteiso-C17) | cytosol | 2.7.8.8 | - | -
anteisoheptadecanoyl-phosphatidylserine decarboxylase | proton + Phosphatidylserine (14-methyl-hexadecanoyl, anteiso-C17) => Carbon dioxide + Phosphatidylethanolamine (14-methyl-hexadecanoyl, anteiso-C17) | cytosol | 4.1.1.65 | - | -
anteisoheptadecanoyl-glycerol-3-phosphate O-acyltransferase | fa12coa,Anteiso-C17:0 CoA Anteisoheptadecanoyl-CoA + Glycerol 3-phosphate => 1-anteisoheptadecanoyl-sn-glycerol 3-phosphate (14-methyl-hexadecanoyl, anteiso-C17) + Coenzyme A | cytosol | 2.3.1.15 | - | -
CDP-diacylglycerol synthetase (n-C12:0) | CTP + proton + 1,2-didodecanoyl-sn-glycerol 3-phosphate => CDP-1,2-didodecanoylglycerol + Diphosphate | cytosol | 2.7.7.41 | g.244860.CDS.503 | -
Phosphatidylglycerol synthase (n-C12:0) | CDP-1,2-didodecanoylglycerol + Glycerol 3-phosphate => CMP + proton + Phosphatidylglycerophosphate (didodecanoyl, n-C12:0) | cytosol | 2.7.8.5 | g.244860.CDS.160 or g.244860.CDS.268 or g.244860.CDS.802 | -
1-tetradecanoyl-sn-glycerol 3-phosphate O-acyltransferase (n-C14:0) | 1-tetradecanoyl-sn-glycerol 3-phosphate + Myristoyl-ACP (n-C14:0ACP) => acyl carrier protein + 1,2-ditetradecanoyl-sn-glycerol 3-phosphate | cytosol | 2.3.1.51 | g.244860.CDS.383 or g.244860.CDS.816 | -
1-tetradec-7-enoyl-sn-glycerol 3-phosphate O-acyltransferase (n-C14:1) | 1-tetradec-7-enoyl-sn-glycerol 3-phosphate + cis-tetradec-7-enoyl-[acyl-carrier protein] (n-C14:1) => acyl carrier protein + 1,2-ditetradec-7-enoyl-sn-glycerol 3-phosphate | cytosol | 2.3.1.51 | g.244860.CDS.383 or g.244860.CDS.816 | -
CDP-diacylglycerol synthetase (n-C14:1) | CTP + proton + 1,2-ditetradec-7-enoyl-sn-glycerol 3-phosphate => CDP-1,2-ditetradec-7-enoylglycerol + Diphosphate | cytosol | 2.7.7.41 | g.244860.CDS.503 | -
Phosphatidylglycerol synthase (n-C14:1) | CDP-1,2-ditetradec-7-enoylglycerol + Glycerol 3-phosphate => CMP + proton + Phosphatidylglycerophosphate (ditetradec-7-enoyl, n-C14:1) | cytosol | 2.7.8.5 | g.244860.CDS.268 or g.244860.CDS.160 or g.244860.CDS.802 | -
1-hexadecanoyl-sn-glycerol 3-phosphate O-acyltransferase (n-C16:0) | 1-hexadecanoyl-sn-glycerol 3-phosphate + Palmitoyl-ACP (n-C16:0ACP) => acyl carrier protein + 1,2-dihexadecanoyl-sn-glycerol 3-phosphate | cytosol | 2.3.1.51 | g.244860.CDS.816 or g.244860.CDS.383 | -
1-hexadec-7-enoyl-sn-glycerol 3-phosphate O-acyltransferase (n-C16:1) | 1-hexadec-9-enoyl-sn-glycerol 3-phosphate + cis-hexadec-9-enoyl-[acyl-carrier protein] (n-C16:1) => acyl carrier protein + 1,2-dihexadec-9-enoyl-sn-glycerol 3-phosphate | cytosol | 2.3.1.51 | g.244860.CDS.816 or g.244860.CDS.383 | -
CDP-diacylglycerol synthetase (n-C16:1) | CTP + proton + 1,2-dihexadec-9-enoyl-sn-glycerol 3-phosphate => CDP-1,2-dihexadec-9-enoylglycerol + Diphosphate | cytosol | 2.7.7.41 | g.244860.CDS.503 | -
Phosphatidylglycerol synthase (n-C16:1) | CDP-1,2-dihexadec-9-enoylglycerol + Glycerol 3-phosphate => CMP + proton + Phosphatidylglycerophosphate (dihexadec-9-enoyl, n-C16:1) | cytosol | 2.7.8.5 | g.244860.CDS.160 or g.244860.CDS.268 or g.244860.CDS.802 | -
1-octadec-7-enoyl-sn-glycerol 3-phosphate O-acyltransferase (n-C18:1) | 1-octadec-11-enoyl-sn-glycerol 3-phosphate + cis-octadec-11-enoyl-[acyl-carrier protein] (n-C18:1) => acyl carrier protein + 1,2-dioctadec-11-enoyl-sn-glycerol 3-phosphate | cytosol | 2.3.1.51 | g.244860.CDS.383 or g.244860.CDS.816 | -
CDP-diacylglycerol synthetase (n-C18:1) | CTP + proton + 1,2-dioctadec-11-enoyl-sn-glycerol 3-phosphate => CDP-1,2-dioctadec-11-enoylglycerol + Diphosphate | cytosol | 2.7.7.41 | g.244860.CDS.503 | -
Phosphatidylglycerol synthase (n-C18:1) | CDP-1,2-dioctadec-11-enoylglycerol + Glycerol 3-phosphate => CMP + proton + Phosphatidylglycerophosphate (dioctadec-11-enoyl, n-C18:1) | cytosol | 2.7.8.5 | g.244860.CDS.802 or g.244860.CDS.268 or g.244860.CDS.160 | -
Glycerophosphodiester Phosphodiesterase (Glycerophosphocholine) | sn-Glycero-3-phosphocholine + Water => Choline + Glycerol 3-phosphate + proton | cytosol | 3.1.4.2, 3.1.4.46 | g.244860.CDS.1027 | -
glycerol-3-phosphate acyltransferase (C18:0) | Glycerol 3-phosphate + Octadecanoyl-ACP (n-C18:0ACP) => 1-octadecanoyl-sn-glycerol 3-phosphate + acyl carrier protein | cytosol | 2.3.1.15 | - | -
1-octadecanoyl-sn-glycerol 3-phosphate O-acyltransferase (n-C18:0) | 1-octadecanoyl-sn-glycerol 3-phosphate + Octadecanoyl-ACP (n-C18:0ACP) => acyl carrier protein + 1,2-dioctadecanoyl-sn-glycerol 3-phosphate | cytosol | 2.3.1.51 | g.244860.CDS.383 or g.244860.CDS.816 | -
Lysophospholipase L1 (2-acylglycerophosphotidate, n-C18:0) | 1-octadecanoyl-sn-glycerol 3-phosphate + Water => Glycerol 3-phosphate + proton + octadecanoate (n-C18:0) | cytosol | 3.1.1.5 | g.244860.CDS.621 | -
glycerol-3-phosphate cytidylyltransferase | CTP + Glycerol 3-phosphate + proton => CDPglycerol + Diphosphate | cytosol | 2.7.7.39 | - | -
Glycerol-3-Phosphate Dehydrogenase (NAD) | Glycerol 3-phosphate + Nicotinamide adenine dinucleotide <=> Dihydroxyacetone phosphate + proton + Nicotinamide adenine dinucleotide - reduced | cytosol | 1.1.1.94 | g.244860.CDS.614 or g.244860.CDS.614 | -
glycerol-3-phosphate dehydrogenase (NADP) | Glycerol 3-phosphate + Nicotinamide adenine dinucleotide phosphate => Dihydroxyacetone phosphate + proton + Nicotinamide adenine dinucleotide phosphate - reduced | cytosol | 1.1.1.94 | g.244860.CDS.614 or g.244860.CDS.614 | -
Lysophospholipase L1 (2-acylglycerophosphotidate, n-C12:0) | 1-acyl-sn-glycerol 3-phosphate(2-) + Water => laurate + Glycerol 3-phosphate + proton | cytosol | 3.1.1.5 | g.244860.CDS.621 | -
Lysophospholipase L1 (2-acylglycerophosphotidate, n-C14:0) | 1-tetradecanoyl-sn-glycerol 3-phosphate + Water => Glycerol 3-phosphate + proton + tetradecanoate (n-C14:0) | cytosol | 3.1.1.5 | g.244860.CDS.621 | -
Lysophospholipase L1 (2-acylglycerophosphotidate, n-C14:1) | 1-tetradec-7-enoyl-sn-glycerol 3-phosphate + Water => Glycerol 3-phosphate + proton + tetradecenoate (n-C14:1) | cytosol | 3.1.1.5 | g.244860.CDS.621 | -
Lysophospholipase L1 (2-acylglycerophosphotidate, n-C16:0) | 1-hexadecanoyl-sn-glycerol 3-phosphate + Water => Glycerol 3-phosphate + proton + Hexadecanoate (n-C16:0) | cytosol | 3.1.1.5 | g.244860.CDS.621 | -
Lysophospholipase L1 (2-acylglycerophosphotidate, n-C16:1) | 1-hexadec-9-enoyl-sn-glycerol 3-phosphate + Water => Glycerol 3-phosphate + proton + Hexadecenoate (n-C16:1) | cytosol | 3.1.1.5 | g.244860.CDS.621 | -
Lysophospholipase L1 (2-acylglycerophosphotidate, n-C18:1) | 1-octadec-11-enoyl-sn-glycerol 3-phosphate + Water => Glycerol 3-phosphate + proton + octadecenoate (n-C18:1) | cytosol | 3.1.1.5 | g.244860.CDS.621 | -
Lysophospholipase L1 (2-acylglycerophosphoethanolamine, n-C12:0) | 1-Acyl-sn-glycero-3-phosphoethanolamine (n-C12:0) + Water => laurate + sn-Glycero-3-phosphoethanolamine + proton | cytosol | 3.1.1.5 | g.244860.CDS.621 | -
Glycerophosphodiester phosphodiesterase (Glycerophosphoethanolamine) | sn-Glycero-3-phosphoethanolamine + Water => Ethanolamine + Glycerol 3-phosphate + proton | cytosol | 3.1.4.46 | g.244860.CDS.1027 | -
Lysophospholipase L1 (2-acylglycerophosphoethanolamine, n-C14:0) | 1-Acyl-sn-glycero-3-phosphoethanolamine (n-C14:0) + Water => sn-Glycero-3-phosphoethanolamine + proton + tetradecanoate (n-C14:0) | cytosol | 3.1.1.5 | g.244860.CDS.621 | -
Lysophospholipase L1 (2-acylglycerophosphoethanolamine, n-C14:1) | 1-Acyl-sn-glycero-3-phosphoethanolamine (n-C14:1) + Water => sn-Glycero-3-phosphoethanolamine + proton + tetradecenoate (n-C14:1) | cytosol | 3.1.1.5 | g.244860.CDS.621 | -
Lysophospholipase L1 (2-acylglycerophosphoethanolamine, n-C16:0) | 1-Acyl-sn-glycero-3-phosphoethanolamine (n-C16:0) + Water => sn-Glycero-3-phosphoethanolamine + proton + Hexadecanoate (n-C16:0) | cytosol | 3.1.1.5 | g.244860.CDS.621 | -
Lysophospholipase L1 (2-acylglycerophosphoethanolamine, n-C16:1) | 1-Acyl-sn-glycero-3-phosphoethanolamine (n-C16:1) + Water => sn-Glycero-3-phosphoethanolamine + proton + Hexadecenoate (n-C16:1) | cytosol | 3.1.1.5 | g.244860.CDS.621 | -
Lysophospholipase L1 (2-acylglycerophosphoethanolamine, n-C18:0) | 1-Acyl-sn-glycero-3-phosphoethanolamine (n-C18:0) + Water => sn-Glycero-3-phosphoethanolamine + proton + octadecanoate (n-C18:0) | cytosol | 3.1.1.5 | g.244860.CDS.621 | -
Lysophospholipase L1 (2-acylglycerophosphoethanolamine, n-C18:1) | 1-Acyl-sn-glycero-3-phosphoethanolamine (n-C18:1) + Water => sn-Glycero-3-phosphoethanolamine + proton + octadecenoate (n-C18:1) | cytosol | 3.1.1.5 | g.244860.CDS.621 | -
Lysophospholipase L1 (2-acylglycerophosphoglycerol, n-C12:0) | 1-Acyl-sn-glycero-3-phosphoglycerol (n-C12:0) + Water => laurate + Glycerophosphoglycerol + proton | cytosol | 3.1.1.5 | g.244860.CDS.621 | -
Glycerophosphodiester phosphodiesterase (Glycerophosphoglycerol) | Glycerophosphoglycerol + Water => Glycerol 3-phosphate + Glycerol + proton | cytosol | 3.1.4.46 | g.244860.CDS.1027 | -
Lysophospholipase L1 (2-acylglycerophosphoglycerol, n-C14:0) | 1-Acyl-sn-glycero-3-phosphoglycerol (n-C14:0) + Water => Glycerophosphoglycerol + proton + tetradecanoate (n-C14:0) | cytosol | 3.1.1.5 | g.244860.CDS.621 | -
Lysophospholipase L1 (2-acylglycerophosphoglycerol, n-C14:1) | 1-Acyl-sn-glycero-3-phosphoglycerol (n-C14:1) + Water => Glycerophosphoglycerol + proton + tetradecenoate (n-C14:1) | cytosol | 3.1.1.5 | g.244860.CDS.621 | -
Lysophospholipase L1 (2-acylglycerophosphoglycerol, n-C16:0) | 1-Acyl-sn-glycero-3-phosphoglycerol (n-C16:0) + Water => Glycerophosphoglycerol + proton + Hexadecanoate (n-C16:0) | cytosol | 3.1.1.5 | g.244860.CDS.621 | -
Lysophospholipase L1 (2-acylglycerophosphoglycerol, n-C16:1) | 1-Acyl-sn-glycero-3-phosphoglycerol (n-C16:1) + Water => Glycerophosphoglycerol + proton + Hexadecenoate (n-C16:1) | cytosol | 3.1.1.5 | g.244860.CDS.621 | -
Lysophospholipase L1 (2-acylglycerophosphoglycerol, n-C18:0) | 1-Acyl-sn-glycero-3-phosphoglycerol (n-C18:0) + Water => Glycerophosphoglycerol + proton + octadecanoate (n-C18:0) | cytosol | 3.1.1.5 | g.244860.CDS.621 | -
Lysophospholipase L1 (2-acylglycerophosphoglycerol, n-C18:1) | 1-Acyl-sn-glycero-3-phosphoglycerol (n-C18:1) + Water => Glycerophosphoglycerol + proton + octadecenoate (n-C18:1) | cytosol | 3.1.1.5 | g.244860.CDS.621 | -
Lysophospholipase L2 (2-acylglycerophosphotidate, n-C12:0) | 2-dodecanoyl-sn-glycerol 3-phosphate + Water => laurate + Glycerol 3-phosphate + 2 proton | cytosol | 3.1.1.5 | g.244860.CDS.621 | -
Lysophospholipase L2 (2-acylglycerophosphotidate, n-C14:0) | 2-tetradecanoyl-sn-glycerol 3-phosphate + Water => Glycerol 3-phosphate + 2 proton + tetradecanoate (n-C14:0) | cytosol | 3.1.1.5 | g.244860.CDS.621 | -
Lysophospholipase L2 (2-acylglycerophosphotidate, n-C14:1) | 2-tetradec-7-enoyl-sn-glycerol 3-phosphate + Water => Glycerol 3-phosphate + 2 proton + tetradecenoate (n-C14:1) | cytosol | 3.1.1.5 | g.244860.CDS.621 | -
Lysophospholipase L2 (2-acylglycerophosphotidate, n-C16:0) | 2-hexadecanoyl-sn-glycerol 3-phosphate + Water => Glycerol 3-phosphate + 2 proton + Hexadecanoate (n-C16:0) | cytosol | 3.1.1.5 | g.244860.CDS.621 | -
Lysophospholipase L2 (2-acylglycerophosphotidate, n-C16:1) | 2-hexadec-9-enoyl-sn-glycerol 3-phosphate + Water => Glycerol 3-phosphate + 2 proton + Hexadecenoate (n-C16:1) | cytosol | 3.1.1.5 | g.244860.CDS.621 | -
Lysophospholipase L2 (2-acylglycerophosphotidate, n-C18:0) | 2-octadecanoyl-sn-glycerol 3-phosphate + Water => Glycerol 3-phosphate + 2 proton + octadecanoate (n-C18:0) | cytosol | 3.1.1.5 | g.244860.CDS.621 | -
Lysophospholipase L2 (2-acylglycerophosphotidate, n-C18:1) | 2-octadec-11-enoyl-sn-glycerol 3-phosphate + Water => Glycerol 3-phosphate + 2 proton + octadecenoate (n-C18:1) | cytosol | 3.1.1.5 | g.244860.CDS.621 | -
Lysophospholipase L2 (2-acylglycerophosphoethanolamine, n-C12:0) | 2-Acyl-sn-glycero-3-phosphoethanolamine (n-C12:0) + Water => laurate + sn-Glycero-3-phosphoethanolamine + proton | cytosol | 3.1.1.5 | g.244860.CDS.621 | -
Lysophospholipase L2 (2-acylglycerophosphoethanolamine, n-C14:0) | 2-Acyl-sn-glycero-3-phosphoethanolamine (n-C14:0) + Water => sn-Glycero-3-phosphoethanolamine + proton + tetradecanoate (n-C14:0) | cytosol | 3.1.1.5 | g.244860.CDS.621 | -
Lysophospholipase L2 (2-acylglycerophosphoethanolamine, n-C14:1) | 2-Acyl-sn-glycero-3-phosphoethanolamine (n-C14:1) + Water => sn-Glycero-3-phosphoethanolamine + proton + tetradecenoate (n-C14:1) | cytosol | 3.1.1.5 | g.244860.CDS.621 | -
Lysophospholipase L2 (2-acylglycerophosphoethanolamine, n-C16:0) | 2-Acyl-sn-glycero-3-phosphoethanolamine (n-C16:0) + Water => sn-Glycero-3-phosphoethanolamine + proton + Hexadecanoate (n-C16:0) | cytosol | 3.1.1.5 | g.244860.CDS.621 | -
Lysophospholipase L2 (2-acylglycerophosphoethanolamine, n-C16:1) | 2-Acyl-sn-glycero-3-phosphoethanolamine (n-C16:1) + Water => sn-Glycero-3-phosphoethanolamine + proton + Hexadecenoate (n-C16:1) | cytosol | 3.1.1.5 | g.244860.CDS.621 | -
Lysophospholipase L2 (2-acylglycerophosphoethanolamine, n-C18:0) | 2-Acyl-sn-glycero-3-phosphoethanolamine (n-C18:0) + Water => sn-Glycero-3-phosphoethanolamine + proton + octadecanoate (n-C18:0) | cytosol | 3.1.1.5 | g.244860.CDS.621 | -
Lysophospholipase L2 (2-acylglycerophosphoethanolamine, n-C18:1) | 2-Acyl-sn-glycero-3-phosphoethanolamine (n-C18:1) + Water => sn-Glycero-3-phosphoethanolamine + proton + octadecenoate (n-C18:1) | cytosol | 3.1.1.5 | g.244860.CDS.621 | -
Lysophospholipase L2 (2-acylglycerophosphoglycerol, n-C12:0) | 2-Acyl-sn-glycero-3-phosphoglycerol (n-C12:0) + Water => laurate + Glycerophosphoglycerol + proton | cytosol | 3.1.1.5 | g.244860.CDS.621 | -
Lysophospholipase L2 (2-acylglycerophosphoglycerol, n-C14:0) | 2-Acyl-sn-glycero-3-phosphoglycerol (n-C14:0) + Water => Glycerophosphoglycerol + proton + tetradecanoate (n-C14:0) | cytosol | 3.1.1.5 | g.244860.CDS.621 | -
Lysophospholipase L2 (2-acylglycerophosphoglycerol, n-C14:1) | 2-Acyl-sn-glycero-3-phosphoglycerol (n-C14:1) + Water => Glycerophosphoglycerol + proton + tetradecenoate (n-C14:1) | cytosol | 3.1.1.5 | g.244860.CDS.621 | -
Lysophospholipase L2 (2-acylglycerophosphoglycerol, n-C16:0) | 2-Acyl-sn-glycero-3-phosphoglycerol (n-C16:0) + Water => Glycerophosphoglycerol + proton + Hexadecanoate (n-C16:0) | cytosol | 3.1.1.5 | g.244860.CDS.621 | -
Lysophospholipase L2 (2-acylglycerophosphoglycerol, n-C16:1) | 2-Acyl-sn-glycero-3-phosphoglycerol (n-C16:1) + Water => Glycerophosphoglycerol + proton + Hexadecenoate (n-C16:1) | cytosol | 3.1.1.5 | g.244860.CDS.621 | -
Lysophospholipase L2 (2-acylglycerophosphoglycerol, n-C18:0) | 2-Acyl-sn-glycero-3-phosphoglycerol (n-C18:0) + Water => Glycerophosphoglycerol + proton + octadecanoate (n-C18:0) | cytosol | 3.1.1.5 | g.244860.CDS.621 | -
Lysophospholipase L2 (2-acylglycerophosphoglycerol, n-C18:1) | 2-Acyl-sn-glycero-3-phosphoglycerol (n-C18:1) + Water => Glycerophosphoglycerol + proton + octadecenoate (n-C18:1) | cytosol | 3.1.1.5 | g.244860.CDS.621 | -
Phosphoethanolamine Cytidyltransferase | CTP + O-phosphonatoethanaminium(1-) + proton => CDP-ethanolamine(1-) + Diphosphate | cytosol | 2.7.7.14 | g.244860.CDS.689 | -